Pathway: Metabolic pathways - Yersinia hibernica CFS1934 (part 9 of 9)
KEGG pathway yhi01100
Organism: Yersinia hibernica CFS1934 (Prokaryotes > Bacteria > Enterobacteria > Yersinia)
Derived from the reference map by orthology, which does not show that the pathway is active here.

Further reactions
- (R)-S-Lactoylglutathione <=> (R)-Lactate. (R)-S-Lactoylglutathione + H2O <=> Glutathione + (R)-Lactate (R01736, EC 3.1.2.6). Catalysed by hydroxyacylglutathione hydrolase: D5F51_06135, gloB (D5F51_16970).
- 2-Keto-D-gluconic acid <=> D-Gluconic acid. D-Gluconic acid + NADP+ <=> 2-Keto-D-gluconic acid + NADPH + H+ (R01739, EC 1.1.1.215). Catalysed by glyoxylate/hydroxypyruvate/2-ketogluconate reductase: ghrB.
- O-Acetyl-L-homoserine <=> L-Homoserine. Acetyl-CoA + L-Homoserine <=> CoA + O-Acetyl-L-homoserine (R01776, EC 2.3.1.31). Catalysed by homoserine O-succinyltransferase/O-acetyltransferase: D5F51_20520.
- O-Acetyl-L-homoserine <=> L-Homocysteine. O-Acetyl-L-homoserine + Thiosulfate + Thioredoxin + H+ <=> L-Homocysteine + Sulfite + Thioredoxin disulfide + Acetate (R02026). Catalysed by cystathionine gamma-synthase: D5F51_00580; O-acetylhomoserine (thiol)-lyase: D5F51_06730.
- Mannitol <=> D-Mannitol 1-phosphate. D-Mannitol 1-phosphate + H2O <=> Mannitol + Orthophosphate (R02167, EC 3.1.3.22). Catalysed by mannitol-1-/sugar-/sorbitol-6-phosphatase: D5F51_05180; mannitol-1-/sugar-/sorbitol-6-/2-deoxyglucose-6-phosphatase: hxpB (D5F51_07695).
- D-Mannitol 1-phosphate <=> D-Fructose 6-phosphate. D-Mannitol 1-phosphate + NAD+ <=> D-Fructose 6-phosphate + NADH + H+ (R00758, EC 1.1.1.17). Catalysed by mannitol-1-phosphate 5-dehydrogenase: D5F51_21930.
- (S)-Lactaldehyde <=> Methylglyoxal. (S)-Lactaldehyde + NAD+ <=> Methylglyoxal + NADH + H+ (R10715, EC 1.1.1.6). Catalysed by glycerol dehydrogenase: D5F51_03040.
- Arachidonate <=> Phosphatidylcholine. Phosphatidylcholine + H2O <=> 1-Acyl-sn-glycero-3-phosphocholine + Arachidonate (R01317, EC 3.1.1.4). Catalysed by phospholipase A1/A2: D5F51_01095.
- Nicotinamide-beta-riboside <=> Nicotinamide. Nicotinamide-beta-riboside + Orthophosphate <=> Nicotinamide + alpha-D-Ribose 1-phosphate (R02294, EC 2.4.2.1). Catalysed by purine-nucleoside phosphorylase: deoD.
- Nicotinamide-beta-riboside <=> Nicotinamide D-ribonucleotide. Nicotinamide D-ribonucleotide + H2O <=> Nicotinamide-beta-riboside + Orthophosphate (R02323, EC 3.1.3.5). Catalysed by 5'-nucleotidase: D5F51_12895; 5'/3'-nucleotidase: surE; 5'-nucleotidase / UDP-sugar diphosphatase: D5F51_13505.
- Nicotinamide D-ribonucleotide <=> NAD+. NAD+ + H2O <=> AMP + Nicotinamide D-ribonucleotide (R00103, EC 3.6.1.22, 3.6.1.9). Catalysed by NAD+ diphosphatase: D5F51_01595; nucleoside triphosphate diphosphatase: D5F51_04585.
- Nicotinamide D-ribonucleotide <=> NAD+. ATP + Nicotinamide D-ribonucleotide <=> Diphosphate + NAD+ (R00137, EC 2.7.7.1, 2.7.7.18). Catalysed by nicotinate-nucleotide adenylyltransferase: D5F51_13015; HTH-type transcriptional regulator, transcriptional repressor of NAD biosynthesis genes: nadR.
- Nicotinamide D-ribonucleotide <=> Nicotinate D-ribonucleotide. Nicotinamide D-ribonucleotide + H2O <=> Nicotinate D-ribonucleotide + Ammonia (R02322, EC 3.5.1.42). Catalysed by nicotinamide-nucleotide amidase: D5F51_14715.
- Nicotinamide-beta-riboside <=> Nicotinamide D-ribonucleotide. ATP + Nicotinamide-beta-riboside <=> ADP + Nicotinamide D-ribonucleotide (R02324, EC 2.7.1.22). Catalysed by HTH-type transcriptional regulator, transcriptional repressor of NAD biosynthesis genes: nadR.
- Propane-1,2-diol <=> Propanal. Propane-1,2-diol <=> Propanal + H2O (R02376, EC 4.2.1.28). Catalysed by propanediol dehydratase large subunit: D5F51_11510; propanediol dehydratase medium subunit: pduD (D5F51_11515); propanediol dehydratase small subunit: pduE (D5F51_11520).
- Propane-1-ol <=> Propanal. Propane-1-ol + NAD+ <=> Propanal + NADH + H+ (R02377, EC 1.1.1.202). Catalysed by 1-propanol dehydrogenase: D5F51_11570.
- Deoxycytidine <=> Deoxyuridine. Deoxycytidine + H2O <=> Deoxyuridine + Ammonia (R02485, EC 3.5.4.5). Catalysed by cytidine deaminase: D5F51_11890.
- Deoxyuridine <=> dUMP. ATP + Deoxyuridine <=> ADP + dUMP (R02099, EC 2.7.1.21). Catalysed by thymidine kinase: D5F51_09330.
- Deoxyuridine <=> dUMP. dUMP + H2O <=> Deoxyuridine + Orthophosphate (R02102, EC 3.1.3.5, 3.1.3.89, 3.1.3.-). Catalysed by 5'-nucleotidase: D5F51_12895; 5'/3'-nucleotidase: surE; 5'-nucleotidase: D5F51_03300; 5'-deoxynucleotidase: D5F51_05200; pyrimidine 5'-nucleotidase: D5F51_08580; 5'-nucleotidase / UDP-sugar diphosphatase: D5F51_13505.
- Deoxyuridine <=> Uracil. Deoxyuridine + Orthophosphate <=> Uracil + 2-Deoxy-D-ribose 1-phosphate (R02484, EC 2.4.2.3, 2.4.2.4, 2.4.2.1). Catalysed by uridine phosphorylase: D5F51_01340; thymidine phosphorylase: deoA; purine-nucleoside phosphorylase: deoD.
- (R)-Lactaldehyde <=> Methylglyoxal. (R)-Lactaldehyde + NAD+ <=> Methylglyoxal + NADH + H+ (R02527, EC 1.1.1.79). Catalysed by glyoxylate/hydroxypyruvate reductase: ghrA.
- (R)-S-Lactoylglutathione <=> Methylglyoxal. (R)-S-Lactoylglutathione <=> Glutathione + Methylglyoxal (R02530, EC 4.4.1.5). Catalysed by lactoylglutathione lyase: D5F51_08085.
- Mannitol <=> D-Mannitol 1-phosphate. Protein N(pi)-phospho-L-histidine + Mannitol <=> Protein histidine + D-Mannitol 1-phosphate (R02704, EC 2.7.1.197). Catalysed by mannitol PTS system EIICBA or EIICB component: D5F51_21935.
- beta-D-Fructose 6-phosphate <=> alpha-D-Glucose 6-phosphate. alpha-D-Glucose 6-phosphate <=> beta-D-Fructose 6-phosphate (R02740, EC 5.3.1.9). Catalysed by glucose-6-phosphate isomerase: D5F51_20475.
- 2-Deoxy-D-ribose 1-phosphate <=> 2-Deoxy-D-ribose 5-phosphate (R02749, EC 5.4.2.7). Catalysed by phosphopentomutase: deoB, D5F51_13655.
- 2-Deoxy-D-ribose 5-phosphate <=> D-Glyceraldehyde 3-phosphate. 2-Deoxy-D-ribose 5-phosphate <=> D-Glyceraldehyde 3-phosphate + Acetaldehyde (R01066, EC 4.1.2.4). Catalysed by deoxyribose-phosphate aldolase: D5F51_03200, D5F51_05765.
- 2-Deoxy-D-ribose 5-phosphate <=> Deoxyribose. 2-Deoxy-D-ribose 5-phosphate + ADP <=> Deoxyribose + ATP (R02750, EC 2.7.1.15, 2.7.1.229). Catalysed by ribokinase: D5F51_00065, rbsK.
- 3-Oxoacyl-[acyl-carrier protein] <=> (3R)-3-Hydroxyacyl-[acyl-carrier protein]. (3R)-3-Hydroxyacyl-[acyl-carrier protein] + NADP+ <=> 3-Oxoacyl-[acyl-carrier protein] + NADPH + H+ (R02767, EC 1.1.1.100). Catalysed by 3-oxoacyl-[acyl-carrier protein] reductase: fabG, D5F51_08540, D5F51_15045.
- (3R)-3-Hydroxyacyl-[acyl-carrier protein] <=> trans-2,3-Dehydroacyl-[acyl-carrier protein]. (3R)-3-Hydroxyacyl-[acyl-carrier protein] <=> trans-2,3-Dehydroacyl-[acyl-carrier protein] + H2O (R10208, EC 4.2.1.59). Catalysed by 3-hydroxyacyl-[acyl-carrier protein] dehydratase / trans-2-decenoyl-[acyl-carrier protein] isomerase: D5F51_06230; 3-hydroxyacyl-[acyl-carrier-protein] dehydratase: fabZ.
- UDP-N-acetylmuramoyl-L-alanine <=> UDP-N-acetylmuramoyl-L-alanyl-D-glutamate. ATP + UDP-N-acetylmuramoyl-L-alanine + D-Glutamate <=> ADP + Orthophosphate + UDP-N-acetylmuramoyl-L-alanyl-D-glutamate (R02783, EC 6.3.2.9). Catalysed by UDP-N-acetylmuramoylalanine--D-glutamate ligase: D5F51_03940.
- UDP-N-acetylmuramoyl-L-alanyl-gamma-D-glutamyl-L-lysine <=> UDPMurNAc(oyl-L-Ala-D-gamma-Glu-L-Lys-D-Ala-D-Ala). ATP + UDP-N-acetylmuramoyl-L-alanyl-gamma-D-glutamyl-L-lysine + D-Alanyl-D-alanine <=> ADP + Orthophosphate + UDPMurNAc(oyl-L-Ala-D-gamma-Glu-L-Lys-D-Ala-D-Ala) (R04573, EC 6.3.2.10). Catalysed by UDP-N-acetylmuramoyl-tripeptide--D-alanyl-D-alanine ligase: D5F51_03930.
- UDPMurNAc(oyl-L-Ala-D-gamma-Glu-L-Lys-D-Ala-D-Ala) <=> MurAc(oyl-L-Ala-D-gamma-Glu-L-Lys-D-Ala-D-Ala)-diphospho-undecaprenol. UDPMurNAc(oyl-L-Ala-D-gamma-Glu-L-Lys-D-Ala-D-Ala) + di-trans,poly-cis-Undecaprenyl phosphate <=> UMP + MurAc(oyl-L-Ala-D-gamma-Glu-L-Lys-D-Ala-D-Ala)-diphospho-undecaprenol (R05629, EC 2.7.8.13). Catalysed by phospho-N-acetylmuramoyl-pentapeptide-transferase: D5F51_03935.
- MurAc(oyl-L-Ala-D-gamma-Glu-L-Lys-D-Ala-D-Ala)-diphospho-undecaprenol <=> Undecaprenyl-diphospho-N-acetylmuramoyl-(N-acetylglucosamine)-L-alanyl-gamma-D-glutamyl-L-lysyl-D-alanyl-D-alanine. MurAc(oyl-L-Ala-D-gamma-Glu-L-Lys-D-Ala-D-Ala)-diphospho-undecaprenol + UDP-N-acetyl-alpha-D-glucosamine <=> Undecaprenyl-diphospho-N-acetylmuramoyl-(N-acetylglucosamine)-L-alanyl-gamma-D-glutamyl-L-lysyl-D-alanyl-D-alanine + UDP (R05662, EC 2.4.1.227). Catalysed by UDP-N-acetylglucosamine--N-acetylmuramyl-(pentapeptide) pyrophosphoryl-undecaprenol N-acetylglucosamine transferase: murG.
- XTP <=> Xanthosine 5'-phosphate. XTP + H2O <=> Xanthosine 5'-phosphate + Diphosphate (R02720, EC 3.6.1.66). Catalysed by XTP/dITP diphosphohydrolase: D5F51_17885.
- L-Sorbose <=> Sorbose 1-phosphate. Protein N(pi)-phospho-L-histidine + L-Sorbose <=> Protein histidine + Sorbose 1-phosphate (R04076, EC 2.7.1.206). Catalysed by sorbose PTS system EIIA component: D5F51_14890; sorbose PTS system EIIB component: D5F51_14895; sorbose PTS system EIIC component: D5F51_14900; sorbose PTS system EIID component: D5F51_14905.
- Pantetheine <=> Pantetheine 4'-phosphate. ATP + Pantetheine <=> ADP + Pantetheine 4'-phosphate (R02971, EC 2.7.1.33). Catalysed by type I pantothenate kinase: D5F51_01485.
- UDP-N-acetylmuramoyl-L-alanine <=> UDP-N-acetylmuramate. ATP + UDP-N-acetylmuramate + L-Alanine <=> ADP + Orthophosphate + UDP-N-acetylmuramoyl-L-alanine (R03193, EC 6.3.2.8). Catalysed by UDP-N-acetylmuramate--alanine ligase: D5F51_03955.
- O-Acetyl-L-homoserine <=> L-Cystathionine. O-Acetyl-L-homoserine + L-Cysteine <=> L-Cystathionine + Acetate (R03217, EC 2.5.1.48). Catalysed by cystathionine gamma-synthase: D5F51_00580.
- Pseudouridine <=> Pseudouridine 5'-phosphate. ATP + Pseudouridine <=> ADP + Pseudouridine 5'-phosphate (R03315, EC 2.7.1.83). Catalysed by pseudouridine kinase: D5F51_14140.
- 2',3'-Cyclic AMP <=> 3'-AMP. 2',3'-Cyclic AMP + H2O <=> 3'-AMP (R03537, EC 3.1.4.16). Catalysed by 2',3'-cyclic-nucleotide 2'-phosphodiesterase / 3'-nucleotidase: D5F51_02270, D5F51_12675.
- 3'-AMP <=> Adenosine. 3'-AMP + H2O <=> Adenosine + Orthophosphate (R01562, EC 3.1.3.6). Catalysed by 2',3'-cyclic-nucleotide 2'-phosphodiesterase / 3'-nucleotidase: D5F51_02270, D5F51_12675; 5'/3'-nucleotidase: surE.
- 2',3'-Cyclic UMP <=> 3'-UMP. 2',3'-Cyclic UMP + H2O <=> 3'-UMP (R03538, EC 3.1.4.16). Catalysed by 2',3'-cyclic-nucleotide 2'-phosphodiesterase / 3'-nucleotidase: D5F51_02270, D5F51_12675.
- 3'-UMP <=> Uridine. 3'-UMP + H2O <=> Uridine + Orthophosphate (R01877, EC 3.1.3.6). Catalysed by 2',3'-cyclic-nucleotide 2'-phosphodiesterase / 3'-nucleotidase: D5F51_02270, D5F51_12675; 5'/3'-nucleotidase: surE.
- Carbamate <=> Carbamoyl phosphate. ATP + Carbamate <=> ADP + Carbamoyl phosphate (R01395, EC 6.3.5.5). Catalysed by carbamoyl-phosphate synthase large subunit: D5F51_03710; carbamoyl-phosphate synthase small subunit: D5F51_03705.
- L-Selenocysteine <=> L-Alanine + Hydrogen selenide. L-Selenocysteine + Reduced acceptor <=> Hydrogen selenide + L-Alanine + Acceptor (R03599, EC 4.4.1.16). Catalysed by cysteine desulfurase / selenocysteine lyase: sufS (D5F51_07990).
- Hydrogen selenide <=> Selenophosphoric acid. ATP + Hydrogen selenide + H2O <=> AMP + Selenophosphoric acid + Orthophosphate (R03595, EC 2.7.9.3). Catalysed by selenide, water dikinase: selD (D5F51_09415).
- Selenophosphoric acid <=> L-Selenocysteinyl-tRNA(Sec). L-Seryl-tRNA(Sec) + Selenophosphoric acid <=> L-Selenocysteinyl-tRNA(Sec) + Orthophosphate (R08219, EC 2.9.1.1). Catalysed by L-seryl-tRNA(Ser) seleniumtransferase: D5F51_20055, D5F51_21865.
- Linoleate <=> Phosphatidylcholine. Phosphatidylcholine + H2O <=> 1-Acyl-sn-glycero-3-phosphocholine + Linoleate (R07064, EC 3.1.1.4). Catalysed by phospholipase A1/A2: D5F51_01095.
- Glutaminyl-tRNA <=> L-Glutamine. ATP + L-Glutamine + tRNA(Gln) <=> AMP + Diphosphate + Glutaminyl-tRNA (R03652, EC 6.1.1.18). Catalysed by glutaminyl-tRNA synthetase: glnS (D5F51_12870).
- 2-Dehydro-3-deoxy-L-fuconate <=> L-Fuconate. L-Fuconate <=> 2-Dehydro-3-deoxy-L-fuconate + H2O (R03688, EC 4.2.1.68). Catalysed by L-fuconate dehydratase: D5F51_06775.
- Phylloquinone <=> Phylloquinol. Phylloquinone + NADH + H+ <=> Phylloquinol + NAD+ (R03816, EC 1.6.5.2). Catalysed by NAD(P)H dehydrogenase (quinone): D5F51_10600; NAD(P)H dehydrogenase (quinone): D5F51_06735.
- 2',3'-Cyclic CMP <=> 3'-CMP. 2',3'-Cyclic CMP + H2O <=> 3'-CMP (R03929, EC 3.1.4.16). Catalysed by 2',3'-cyclic-nucleotide 2'-phosphodiesterase / 3'-nucleotidase: D5F51_02270, D5F51_12675.
- 3'-CMP <=> Cytidine. 3'-CMP + H2O <=> Cytidine + Orthophosphate (R02370, EC 3.1.3.6). Catalysed by 2',3'-cyclic-nucleotide 2'-phosphodiesterase / 3'-nucleotidase: D5F51_02270, D5F51_12675; 5'/3'-nucleotidase: surE.
- 3-Hydroxyisovaleryl-CoA <=> 3-Methylcrotonyl-CoA. 3-Hydroxyisovaleryl-CoA <=> 3-Methylcrotonyl-CoA + H2O (R04137, EC 4.2.1.17). Catalysed by 3-hydroxyacyl-CoA dehydrogenase / enoyl-CoA hydratase / 3-hydroxybutyryl-CoA epimerase: fadJ; 3-hydroxyacyl-CoA dehydrogenase / enoyl-CoA hydratase / 3-hydroxybutyryl-CoA epimerase / enoyl-CoA isomerase: fadB.
- Globoside <=> alpha-D-Galactosyl-(1->4)-beta-D-galactosyl-(1->4)-beta-D-glucosyl-(1<->1)-ceramide. alpha-D-Galactosyl-(1->4)-beta-D-galactosyl-(1->4)-beta-D-glucosyl-(1<->1)-ceramide + N-Acetyl-D-galactosamine <=> Globoside + H2O (R04184, EC 3.2.1.52). Catalysed by hexosaminidase: D5F51_12855.
- (2S,3S)-3-Hydroxy-2-methylbutanoyl-CoA <=> 2-Methylacetoacetyl-CoA. (2S,3S)-3-Hydroxy-2-methylbutanoyl-CoA + NAD+ <=> 2-Methylacetoacetyl-CoA + NADH + H+ (R04203, EC 1.1.1.35). Catalysed by 3-hydroxyacyl-CoA dehydrogenase / enoyl-CoA hydratase / 3-hydroxybutyryl-CoA epimerase: fadJ; 3-hydroxyacyl-CoA dehydrogenase / enoyl-CoA hydratase / 3-hydroxybutyryl-CoA epimerase / enoyl-CoA isomerase: fadB.
- (2S,3S)-3-Hydroxy-2-methylbutanoyl-CoA <=> 2-Methylbut-2-enoyl-CoA. (2S,3S)-3-Hydroxy-2-methylbutanoyl-CoA <=> 2-Methylbut-2-enoyl-CoA + H2O (R04204, EC 4.2.1.17). Catalysed by 3-hydroxyacyl-CoA dehydrogenase / enoyl-CoA hydratase / 3-hydroxybutyryl-CoA epimerase: fadJ; 3-hydroxyacyl-CoA dehydrogenase / enoyl-CoA hydratase / 3-hydroxybutyryl-CoA epimerase / enoyl-CoA isomerase: fadB.
- N-Acetyl-D-galactosaminyl-(N-acetylneuraminyl)-D-galactosyl-D-glucosylceramide <=> GM3. N-Acetyl-D-galactosaminyl-(N-acetylneuraminyl)-D-galactosyl-D-glucosylceramide + H2O <=> GM3 + N-Acetyl-D-galactosamine (R04586, EC 3.2.1.52). Catalysed by hexosaminidase: D5F51_12855.
- Se-Methyl-L-selenocysteine <=> Methaneselenol. Se-Methyl-L-selenocysteine + H2O <=> Pyruvate + Ammonia + Methaneselenol (R09366, EC 4.4.1.1). Catalysed by cystathionine gamma-lyase: D5F51_05735.
- L-Selenocysteine <=> L-Selenocystathionine. O-Phosphorylhomoserine + L-Selenocysteine <=> L-Selenocystathionine + Orthophosphate (R04944, EC 2.5.1.48). Catalysed by cystathionine gamma-synthase: D5F51_00580.
- L-Selenocystathionine <=> Selenohomocysteine. L-Selenocystathionine + H2O <=> Selenohomocysteine + Ammonia + Pyruvate (R04941, EC 4.4.1.13). Catalysed by cysteine-S-conjugate beta-lyase: D5F51_19340; cysteine-S-conjugate beta-lyase: D5F51_08855.
- Selenohomocysteine <=> L-Selenomethionine. Selenohomocysteine + 5-Methyltetrahydropteroyltri-L-glutamate <=> L-Selenomethionine + Tetrahydropteroyltri-L-glutamate (R09365, EC 2.1.1.13, 2.1.1.14). Catalysed by 5-methyltetrahydrofolate--homocysteine methyltransferase: D5F51_20495; 5-methyltetrahydropteroyltriglutamate--homocysteine methyltransferase: D5F51_01330.
- L-Selenomethionine <=> Methaneselenol. L-Selenomethionine + H2O <=> Methaneselenol + Ammonia + 2-Oxobutanoate (R04770, EC 4.4.1.1). Catalysed by cystathionine gamma-lyase: D5F51_05735.
- L-Selenomethionine <=> Selenomethionyl-tRNA(Met). ATP + L-Selenomethionine + tRNA(Met) <=> AMP + Diphosphate + Selenomethionyl-tRNA(Met) (R04773, EC 6.1.1.10). Catalysed by methionyl-tRNA synthetase: D5F51_11855.
- L-Selenocysteine <=> L-Selenocystathionine. O-Succinyl-L-homoserine + L-Selenocysteine <=> L-Selenocystathionine + Succinate (R04946, EC 2.5.1.48). Catalysed by cystathionine gamma-synthase: D5F51_00580.
- GA2 <=> Lactosylceramide. GA2 + H2O <=> Lactosylceramide + N-Acetyl-D-galactosamine (R03492, EC 3.2.1.52). Catalysed by hexosaminidase: D5F51_12855.
- 2',3'-Cyclic GMP <=> Guanosine 3'-phosphate. 2',3'-Cyclic GMP + H2O <=> Guanosine 3'-phosphate (R05135, EC 3.1.4.16). Catalysed by 2',3'-cyclic-nucleotide 2'-phosphodiesterase / 3'-nucleotidase: D5F51_02270, D5F51_12675.
- Guanosine 3'-phosphate <=> Guanosine. Guanosine 3'-phosphate + H2O <=> Guanosine + Orthophosphate (R02148, EC 3.1.3.6). Catalysed by 2',3'-cyclic-nucleotide 2'-phosphodiesterase / 3'-nucleotidase: D5F51_02270, D5F51_12675; 5'/3'-nucleotidase: surE.
- trans-3-Chloroallyl aldehyde <=> trans-3-Chloro-2-propene-1-ol. trans-3-Chloro-2-propene-1-ol + NAD+ <=> trans-3-Chloroallyl aldehyde + NADH + H+ (R05233, EC 1.1.1.1). Catalysed by S-(hydroxymethyl)glutathione dehydrogenase / alcohol dehydrogenase: D5F51_12035; acetaldehyde dehydrogenase / alcohol dehydrogenase: D5F51_09325.
- cis-3-Chloroallyl aldehyde <=> cis-3-Chloro-2-propene-1-ol. cis-3-Chloro-2-propene-1-ol + NAD+ <=> cis-3-Chloroallyl aldehyde + NADH + H+ (R05234, EC 1.1.1.1). Catalysed by S-(hydroxymethyl)glutathione dehydrogenase / alcohol dehydrogenase: D5F51_12035; acetaldehyde dehydrogenase / alcohol dehydrogenase: D5F51_09325.
- cis-2-Chloro-4-carboxymethylenebut-2-en-1,4-olide <=> 2-Chloromaleylacetate. cis-2-Chloro-4-carboxymethylenebut-2-en-1,4-olide + H2O <=> 2-Chloromaleylacetate (R05511, EC 3.1.1.45). Catalysed by carboxymethylenebutenolidase: D5F51_01335.
- D-Arabitol <=> D-Xylulose. D-Arabitol + NAD+ <=> D-Xylulose + NADH + H+ (R05604, EC 1.1.1.11). Catalysed by D-arabinitol 4-dehydrogenase: D5F51_08420.
- Reduced riboflavin <=> Riboflavin. Reduced riboflavin + NADP+ <=> Riboflavin + NADPH + H+ (R05707, EC 1.5.1.41). Catalysed by NAD(P)H-flavin reductase: D5F51_01415.
- Cobalt-precorrin 3 <=> Cobalt-precorrin 4. Cobalt-precorrin 3 + S-Adenosyl-L-methionine <=> Cobalt-precorrin 4 + S-Adenosyl-L-homocysteine (R05809, EC 2.1.1.131). Catalysed by precorrin-3B C17-methyltransferase / cobalt-factor III methyltransferase: D5F51_11445.
- D-Sorbitol <=> Sorbitol 6-phosphate. Protein N(pi)-phospho-L-histidine + D-Sorbitol <=> Protein histidine + Sorbitol 6-phosphate (R05820, EC 2.7.1.198). Catalysed by glucitol/sorbitol PTS system EIIA component: D5F51_16035; glucitol/sorbitol PTS system EIIB component: srlE (D5F51_16030); glucitol/sorbitol PTS system EIIC component: srlA (D5F51_16025).
- Sorbitol 6-phosphate <=> Sorbose 1-phosphate. Sorbitol 6-phosphate + NADP+ <=> Sorbose 1-phosphate + NADPH + H+ (R03234, EC 1.1.1.-). Catalysed by L-sorbose 1-phosphate reductase: D5F51_14910.
- Sorbitol 6-phosphate <=> D-Fructose 6-phosphate. Sorbitol 6-phosphate + NAD+ <=> D-Fructose 6-phosphate + NADH + H+ (R07133, EC 1.1.1.140). Catalysed by sorbitol-6-phosphate 2-dehydrogenase: D5F51_14885, D5F51_16040.
- L-Allothreonine <=> Glycine. L-Allothreonine <=> Glycine + Acetaldehyde (R06171, EC 4.1.2.48). Catalysed by threonine aldolase: D5F51_05880.
- 1-(1-Alkenyl)-sn-glycero-3-phosphoethanolamine <=> O-1-Alk-1-enyl-2-acyl-sn-glycero-3-phosphoethanolamine. O-1-Alk-1-enyl-2-acyl-sn-glycero-3-phosphoethanolamine + H2O <=> 1-(1-Alkenyl)-sn-glycero-3-phosphoethanolamine + Carboxylate (R07379, EC 3.1.1.4). Catalysed by phospholipase A1/A2: D5F51_01095.
- (R)-Lipoate <=> Lipoyl-AMP. ATP + (R)-Lipoate <=> Diphosphate + Lipoyl-AMP (R07770, EC 6.3.1.20). Catalysed by lipoate---protein ligase: D5F51_07900.
- 4-Fluoromuconolactone <=> 2-Maleylacetate. 4-Fluoromuconolactone + H2O <=> 2-Maleylacetate + Hydrofluoric acid (R08121, EC 3.1.1.45). Catalysed by carboxymethylenebutenolidase: D5F51_01335.
- Reduced riboflavin <=> Riboflavin. Reduced riboflavin + NAD+ <=> Riboflavin + NADH + H+ (R09750, EC 1.5.1.41). Catalysed by NAD(P)H-flavin reductase: D5F51_01415.
- 1D-chiro-Inositol <=> 1-Keto-D-chiro-inositol. 1D-chiro-Inositol + NAD+ <=> 1-Keto-D-chiro-inositol + NADH + H+ (R09951, EC 1.1.1.369). Catalysed by myo-inositol 2-dehydrogenase / D-chiro-inositol 1-dehydrogenase: D5F51_21275.
- 1-Keto-D-chiro-inositol <=> 2,4,6/3,5-Pentahydroxycyclohexanone (R09952, EC 5.3.99.11). Catalysed by 2-keto-myo-inositol isomerase: D5F51_21310.
- Biotin sulfoxide <=> Biotin. Biotin sulfoxide + NADPH + H+ <=> Biotin + NADP+ + H2O (R10127, EC 1.-.-.-). Catalysed by biotin/methionine sulfoxide reductase: D5F51_17425.
- Propane-1,2-diol <=> Hydroxyacetone. Propane-1,2-diol + NAD+ <=> Hydroxyacetone + NADH + H+ (R10717, EC 1.1.1.6). Catalysed by glycerol dehydrogenase: D5F51_03040.
- L-Allothreonine <=> L-2-Amino-3-oxobutanoic acid. L-Allothreonine + NADP+ <=> L-2-Amino-3-oxobutanoic acid + NADPH + H+ (R10851, EC 1.1.1.381). Catalysed by 3-hydroxy acid dehydrogenase / malonic semialdehyde reductase: ydfG.
- (S)-2-Aminobutanoate <=> 2-Oxobutanoate. (S)-2-Aminobutanoate + 2-Oxoglutarate <=> 2-Oxobutanoate + L-Glutamate (R10991, EC 2.6.1.42). Catalysed by branched-chain amino acid aminotransferase: D5F51_00800.
- (S)-2-Aminobutanoate <=> gamma-L-Glutamyl-L-2-aminobutyrate. ATP + L-Glutamate + (S)-2-Aminobutanoate <=> ADP + Orthophosphate + gamma-L-Glutamyl-L-2-aminobutyrate (R10993, EC 6.3.2.2). Catalysed by glutamate---cysteine ligase: gshA.
- gamma-L-Glutamyl-L-2-aminobutyrate <=> Ophthalmate. ATP + gamma-L-Glutamyl-L-2-aminobutyrate + Glycine <=> ADP + Orthophosphate + Ophthalmate (R10994, EC 6.3.2.3). Catalysed by glutathione synthase: D5F51_17835.
- (R)-Lipoate <=> Enzyme N6-(lipoyl)lysine. ATP + (R)-Lipoate + [Lipoyl-carrier protein]-L-lysine <=> Protein N6-(lipoyl)lysine + AMP + Diphosphate (R11143, EC 6.3.1.20). Catalysed by lipoate---protein ligase: D5F51_07900.
- Oxamate <=> Oxalate. Oxamate + H2O <=> Oxalate + Ammonia (R11617, EC 3.5.1.126). Catalysed by oxamate amidohydrolase: D5F51_14430.
- H. pylori KDO2-lipid IVA <=> Stearoyl-KDO2-lipid IVA. Octadecanoyl-[acyl-carrier protein] + H. pylori KDO2-lipid IVA <=> Stearoyl-KDO2-lipid IVA + Acyl-carrier protein (R12193, EC 2.3.1.-). Catalysed by Kdo2-lipid IVA lauroyltransferase/acyltransferase: lpxL.
- Acyl-[acyl-carrier protein] <=> Acyl phosphate. Acyl-[acyl-carrier protein] + Orthophosphate <=> Acyl phosphate + Acyl-carrier protein (R12240, EC 2.3.1.274). Catalysed by phosphate acyltransferase: plsX (D5F51_06485).
- (R)-Lipoate <=> Lipoylprotein. ATP + (R)-Lipoate + Glycine cleavage system H <=> Lipoylprotein + AMP + Diphosphate (R12433, EC 6.3.1.20). Catalysed by lipoate---protein ligase: D5F51_07900.
- Dihydrolipoate <=> Dihydrolipoyl-AMP. ATP + Dihydrolipoate <=> Dihydrolipoyl-AMP + Diphosphate (R12434). Catalysed by lipoate---protein ligase: D5F51_07900.
- Acyl-[acyl-carrier protein] + Malonyl-[acyl-carrier protein] <=> 3-Oxoacyl-[acyl-carrier protein] + CO2 + Acyl-carrier protein (R02768, EC 2.3.1.179, 2.3.1.41). Catalysed by 3-oxoacyl-[acyl-carrier-protein] synthase I: D5F51_04945; 3-oxoacyl-[acyl-carrier-protein] synthase II: fabF, D5F51_06510, D5F51_15060.

Other genes on the map
- cydX (D5F51_12660): cytochrome bd-I oxidase subunit CydX [K00424; EC 7.1.1.7]
- D5F51_22280: F0F1 ATP synthase subunit A [K02108]
- D5F51_22270: ATP synthase subunit B [K02109]
- D5F51_22275: ATP synthase subunit C [K02110]
- D5F51_22260: ATP synthase subunit alpha [K02111; EC 7.1.2.2, 7.2.2.1]
- D5F51_22250: ATP synthase subunit beta [K02112; EC 7.1.2.2, 7.2.2.1]
- D5F51_22265: F0F1 ATP synthase subunit delta [K02113]
- D5F51_22245: F0F1 ATP synthase subunit epsilon [K02114]
- D5F51_22255: F0F1 ATP synthase subunit gamma [K02115]
- D5F51_13850: cytochrome o ubiquinol oxidase subunit III [K02299]
- D5F51_13855: cytochrome o ubiquinol oxidase subunit IV [K02300]
- D5F51_12880: glucosamine-6-phosphate deaminase [K02564; EC 3.5.99.6]
- rfaC (D5F51_00360): lipopolysaccharide heptosyltransferase RfaC [K02841; EC 2.4.99.23]
- rfaF (D5F51_00365): ADP-heptose--LPS heptosyltransferase RfaF [K02843; EC 2.4.99.24]
- rfaQ (D5F51_03005): putative lipopolysaccharide heptosyltransferase III [K02849; EC 2.4.99.25]
- ftsI (D5F51_03920): peptidoglycan glycosyltransferase FtsI [K03587; EC 3.4.16.4]
- ftsI (D5F51_06900): peptidoglycan glycosyltransferase FtsI [K03587; EC 3.4.16.4]
- D5F51_19810: monofunctional biosynthetic peptidoglycan transglycosylase [K03814; EC 2.4.99.28]
- D5F51_06585: NAD(P)/FAD-dependent oxidoreductase [K03885; EC 1.6.5.9]
- D5F51_04505: bifunctional glycosyl transferase/transpeptidase [K05365; EC 2.4.99.28, 3.4.16.4]
- D5F51_21060: carboxypeptidase/penicillin-binding protein 1A [K05366; EC 2.4.99.28, 3.4.16.4]
- D5F51_16165: penicillin-binding protein 1C [K05367; EC 2.4.99.28]
- D5F51_13030: penicillin-binding protein 2 [K05515; EC 3.4.16.4]
- D5F51_05745: serine-type D-Ala-D-Ala carboxypeptidase [K07258; EC 3.4.16.4]
- D5F51_13045: serine-type D-Ala-D-Ala carboxypeptidase [K07258; EC 3.4.16.4]
- D5F51_02395: serine-type D-Ala-D-Ala carboxypeptidase [K07259; EC 3.4.16.4, 3.4.21.-]
- D5F51_02525: SCP2 domain-containing protein [K24843]

Modules complete in this genome
- Valine/isoleucine biosynthesis, pyruvate => valine / 2-oxobutanoate => isoleucine (M00019)
- Serine biosynthesis, glycerate-3P => serine (M00020)
- Cysteine biosynthesis, serine => cysteine (M00021)
- Shikimate pathway, phosphoenolpyruvate + erythrose-4P => chorismate (M00022)
- Tryptophan biosynthesis, chorismate => tryptophan (M00023)
- Phenylalanine biosynthesis, chorismate => phenylpyruvate => phenylalanine (M00024)
- Tyrosine biosynthesis, chorismate => HPP => tyrosine (M00025)
- Riboflavin biosynthesis, plants and bacteria, GTP => riboflavin/FMN/FAD (M00125)
- Tetrahydrofolate biosynthesis, GTP => THF (M00126)
- Fumarate reductase, prokaryotes (M00150)
- Histidine biosynthesis, PRPP => histidine (M00026)
- Ornithine biosynthesis, glutamate => ornithine (M00028)
- Thiamine biosynthesis, prokaryotes, AIR (+ DXP/tyrosine) => TMP/TPP (M00127)
- De novo purine biosynthesis, PRPP + glutamine => IMP (M00048)
- Adenine ribonucleotide biosynthesis, IMP => ADP,ATP (M00049)
- Guanine ribonucleotide biosynthesis, IMP => GDP,GTP (M00050)
- De novo pyrimidine biosynthesis, glutamine (+ PRPP) => UMP (M00051)
- Pyrimidine ribonucleotide biosynthesis, UMP => UDP/UTP,CDP/CTP (M00052)
- Deoxyribonucleotide biosynthesis, ADP/GDP/CDP/UDP => dATP/dGTP/dCTP/dUTP (M00053)
- Methionine salvage pathway (M00034)
- beta-Oxidation, acyl-CoA synthesis (M00086)
- KDO2-lipid A biosynthesis, Raetz pathway, LpxL-LpxM type (M00060)
- Glucuronate degradation, glucuronate => pyruvate + glyceraldehyde-3P (M00061)
- CMP-KDO biosynthesis, ribulose-5P => CMP-KDO (M00063)
- ADP-LDmanHep biosynthesis, sedoheptulose-7P => ADP-LDmanHep (M00064)
- C1-unit interconversion, prokaryotes (M00140)
- Cytochrome bd ubiquinol oxidase (M00153)
- Cysteine biosynthesis, homocysteine + serine => cysteine (M00338)
- Histidine degradation, histidine => N-formiminoglutamate => glutamate (M00045)
- NADH:quinone oxidoreductase, prokaryotes (M00144)
- Succinate dehydrogenase, prokaryotes (M00149)
- Citrate cycle, first carbon oxidation, oxaloacetate => 2-oxoglutarate (M00010)
- Citrate cycle, second carbon oxidation, 2-oxoglutarate => oxaloacetate (M00011)
- Glyoxylate cycle (M00012)
- Glycolysis, core module involving three-carbon compounds (M00002)
- Gluconeogenesis, oxaloacetate => fructose-6P (M00003)
- Pentose phosphate pathway (Pentose phosphate cycle) (M00004)
- PRPP biosynthesis, ribose-5P => PRPP (M00005)
- Pentose phosphate pathway, oxidative phase, glucose-6P => ribulose-5P (M00006)
- Glycolysis (Embden-Meyerhof pathway), glucose => pyruvate (M00001)
- NAD biosynthesis, aspartate => quinolinate => NAD (M00115)
- Menaquinone biosynthesis, chorismate (+ polyprenyl-PP) => menaquinol (M00116)
- Ubiquinone biosynthesis, prokaryotes, chorismate (+ polyprenyl-PP) => ubiquinol (M00117)
- Glutathione biosynthesis, glutamate => glutathione (M00118)
- Pantothenate biosynthesis, valine/L-aspartate => pantothenate (M00119)
- Pentose phosphate pathway, non-oxidative phase, fructose-6P => ribose-5P (M00007)
- Citrate cycle (TCA cycle, Krebs cycle) (M00009)
- Proline biosynthesis, glutamate => proline (M00015)
- Lysine biosynthesis, succinyl-DAP pathway, aspartate => lysine (M00016)
- Methionine biosynthesis, aspartate => homoserine => methionine (M00017)
- Threonine biosynthesis, aspartate => homoserine => threonine (M00018)
- Coenzyme A biosynthesis, pantothenate => CoA (M00120)
- Heme biosynthesis, plants and bacteria, glutamate => heme (M00121)
- Cobalamin biosynthesis, cobyrinate a,c-diamide => cobalamin (M00122)
- Biotin biosynthesis, pimeloyl-ACP/CoA => biotin (M00123)
- Pyridoxal phosphate biosynthesis, erythrose-4P => pyridoxal-P (M00124)
- Assimilatory sulfate reduction, sulfate => H2S (M00176)
- UDP-Glc biosynthesis, Glc => UDP-Glc (M00549)
- Glycine cleavage system (M00621)
- Galactose degradation, Leloir pathway, galactose => alpha-D-glucose-1P (M00632)
- Und-P-alpha-L-Ara4N biosynthesis, UDP-Glc => UDP-L-Ara4FN => Und-P-alpha-L-Ara4N (M00761)
- Cytochrome o ubiquinol oxidase (M00417)
- UDP-Gal biosynthesis, Gal => UDP-Gal (M00554)
- Dissimilatory nitrate reduction, nitrate => ammonia (M00530)
- Isoleucine biosynthesis, threonine => 2-oxobutanoate => isoleucine (M00570)
- Galacturonate degradation, bacteria, galacturonate => pyruvate + glyceraldehyde-3P (M00631)
- F-type ATPase, prokaryotes and chloroplasts (M00157)
- Phosphate acetyltransferase-acetate kinase pathway, acetyl-CoA => acetate (M00579)
- Leucine biosynthesis, 2-oxoisovalerate => 2-oxoisocaproate (M00432)
- Fatty acid biosynthesis, initiation (M00082)
- Fatty acid biosynthesis, elongation (M00083)
- CAM (Crassulacean acid metabolism), dark (M00168)
- Pyruvate oxidation, pyruvate => acetyl-CoA (M00307)
- beta-Oxidation (M00087)
- Phosphatidylethanolamine (PE) biosynthesis, PA => PS => PE (M00093)
- Arginine biosynthesis, ornithine => arginine (M00844)
- Siroheme biosynthesis, glutamyl-tRNA => siroheme (M00846)
- Glycogen degradation, glycogen => glucose-6P (M00855)
- Glycogen biosynthesis, glucose-1P => glycogen/starch (M00854)
- Arginine succinyltransferase pathway, arginine => glutamate (M00879)
- Lipoic acid biosynthesis, plants and bacteria, octanoyl-ACP => dihydrolipoyl-E2/H (M00881)
- Molybdenum cofactor biosynthesis, GTP => molybdenum cofactor (M00880)
- Pyrimidine deoxyribonucleotide biosynthesis, UDP => dTTP (M00938)
- Proline degradation, proline => glutamate (M00970)
- UDP-GlcNAc biosynthesis, prokaryotes, Fru-6P => UDP-GlcNAc (M00909)
- Thiamine salvage pathway, HMP/HET => TMP (M00899)
- Ubiquinone biosynthesis, O2-independent, prokaryotes, chorismate (+ polyprenyl-PP) => ubiquinol (M00989)
- UDP-MurNAc biosynthesis, Fru-6P => UDP-MurNAc (M00995)
- PreQ1 biosynthesis, GTP => 7-Aminomethyl-7-deazaguanine (M00988)
- UDP-ManNAcA biosynthesis, UDP-GlcNAc => UDP-ManNAcA (M01014)
- dTDP-D-Fuc4NAc biosynthesis, Glc-1P => dTDP-D-Fuc4NAc (M01025)
- GDP-Man biosynthesis, Fru-6P => GDP-Man (M01000)
- GDP-6-deoxy-Tal biosynthesis, GDP-Man => GDP-6-deoxy-Tal (M01019)

Related pathways
- Glycolysis / Gluconeogenesis; Citrate cycle (TCA cycle); Pentose phosphate pathway; Pentose and glucuronate interconversions; Fructose and mannose metabolism; Galactose metabolism; Ascorbate and aldarate metabolism; Fatty acid biosynthesis; Fatty acid degradation; Ubiquinone and other terpenoid-quinone biosynthesis; Oxidative phosphorylation; Arginine biosynthesis; Purine metabolism; Pyrimidine metabolism; Alanine, aspartate and glutamate metabolism; Glycine, serine and threonine metabolism; Monobactam biosynthesis; Cysteine and methionine metabolism; Valine, leucine and isoleucine degradation; Valine, leucine and isoleucine biosynthesis; Lysine biosynthesis; Lysine degradation; Penicillin and cephalosporin biosynthesis; Arginine and proline metabolism; Carbapenem biosynthesis; Histidine metabolism; Tyrosine metabolism; Phenylalanine metabolism; Chlorocyclohexane and chlorobenzene degradation; Benzoate degradation; Fluorobenzoate degradation; Tryptophan metabolism; Phenylalanine, tyrosine and tryptophan biosynthesis; Novobiocin biosynthesis; beta-Alanine metabolism; Taurine and hypotaurine metabolism; Phosphonate and phosphinate metabolism; Selenocompound metabolism; Cyanoamino acid metabolism; D-Amino acid metabolism; Glutathione metabolism; Starch and sucrose metabolism; Other glycan degradation; Amino sugar and nucleotide sugar metabolism; Streptomycin biosynthesis; Polyketide sugar unit biosynthesis; Acarbose and validamycin biosynthesis; Lipopolysaccharide biosynthesis; O-Antigen nucleotide sugar biosynthesis; O-Antigen repeat unit biosynthesis; Exopolysaccharide biosynthesis; Peptidoglycan biosynthesis; Teichoic acid biosynthesis; Glycerolipid metabolism; Inositol phosphate metabolism; Glycerophospholipid metabolism; Ether lipid metabolism; alpha-Linolenic acid metabolism; Sphingolipid metabolism; Pyruvate metabolism; Toluene degradation; Chloroalkane and chloroalkene degradation; Naphthalene degradation; Aminobenzoate degradation; Glyoxylate and dicarboxylate metabolism; Nitrotoluene degradation; Propanoate metabolism; Styrene degradation; Butanoate metabolism; C5-Branched dibasic acid metabolism; One carbon pool by folate; Methane metabolism; Carbon fixation by Calvin cycle; Other carbon fixation pathways; Thiamine metabolism; Riboflavin metabolism; Vitamin B6 metabolism; Nicotinate and nicotinamide metabolism; Pantothenate and CoA biosynthesis; Biotin metabolism; Lipoic acid metabolism; Folate biosynthesis; Porphyrin metabolism; Terpenoid backbone biosynthesis; Pinene, camphor and geraniol degradation; Nitrogen metabolism; Sulfur metabolism; Caprolactam degradation; Biosynthesis of various plant secondary metabolites; Biosynthesis of unsaturated fatty acids; Biosynthesis of siderophore group nonribosomal peptides
